BC01_08 (blhansen/GEM_method_review): Bile acid synthesis
Organism: an organism or community that the file does not name
21 reactions and 15 genes.
The model file names no subsystems; reactions are grouped by the subsystem or pathway that their identifiers have in BiGG, VMH, KEGG or MetaCyc, so a group may be only a fragment of its pathway.

- ATP(4-) + Cholate c + coenzyme A(4-) => AMP(2-) + choloyl-CoA(4-) + diphosphate(3-) in the endoplasmic reticulum. Cholate:CoA ligase (AMP-forming) Bile acid biosynthesis EC:6.2.1.7, encoded by HGNC:10999.
- ATP(4-) + coenzyme A(4-) + deoxycholate <=> deoxycholoyl-CoA(4-) + AMP(2-) + diphosphate(3-) in the endoplasmic reticulum. RE2635, encoded by HGNC:10999.
- chenodeoxycholate + ATP(4-) + coenzyme A(4-) => AMP(2-) + chenodeoxycholoyl-CoA + diphosphate(3-) in the endoplasmic reticulum. Chenodeoxycholate:CoA ligase (AMP-forming) Bile acid biosynthesis EC:6.2.1.7 (EC 6.2.1.3), encoded by HGNC:10999.
- NAD(1-) + 5beta-cholestane-3alpha,7alpha,26-triol <=> H+ + NADH(2-) + 3alpha,7alpha-dihydroxy-5beta-cholestan-26-al in the mitochondrion. RE1804, encoded by HGNC:2605.
- NAD(1-) + 5beta-cholestane-3alpha,7alpha,12alpha,26-tetrol <=> H+ + NADH(2-) + 3alpha,7alpha,12alpha-trihydroxy-5beta-cholestan-26-al in the mitochondrion. RE2625, encoded by HGNC:2605.
- H2O + NADP(3-) + 3alpha,7alpha-dihydroxy-5beta-cholestan-26-al <=> 3alpha,7alpha-dihydroxy-5beta-cholestan-26-oic acid + 2 H+ + NADPH(4-) in the mitochondrion. RE1807, encoded by HGNC:2605.
- choloyl-CoA(4-) + H2O => Cholate c + coenzyme A(4-) + H+ in the cytoplasm. RE1834, encoded by HGNC:15919 or HGNC:33128 or HGNC:33159 or HGNC:932.
- chenodeoxycholate + ATP(4-) + coenzyme A(4-) => AMP(2-) + chenodeoxycholoyl-CoA + diphosphate(3-) in the cytoplasm. Chenodeoxycholate:CoA ligase (AMP-forming) Bile acid biosynthesis EC:6.2.1.7 (EC 6.2.1.3), encoded by HGNC:10999.
- lithocholate + ATP(4-) + taurine <=> taurolithocholate + AMP(2-) + H+ + diphosphate(3-) in the cytoplasm. RE2637, encoded by HGNC:932.
- lithocholate + ATP(4-) + glycine <=> glycolithocholate + AMP(2-) + H+ + diphosphate(3-) in the cytoplasm. RE2638, encoded by HGNC:932.
- chenodeoxycholoyl-CoA + glycine <=> coenzyme A(4-) + glycochenodeoxycholate in the cytoplasm. glycine N-choloyltransferase EC:2.3.1.65, encoded by HGNC:932.
- chenodeoxycholoyl-CoA + taurine <=> coenzyme A(4-) + taurochenodeoxycholate in the cytoplasm. RE1845 (EC 2.3.1.65), encoded by HGNC:932.
- H2O + propionyl-CoA(4-) <=> coenzyme A(4-) + H+ + propionate in the cytoplasm. RE2649, encoded by HGNC:33128 or HGNC:33159 or HGNC:932.
- chenodeoxycholoyl-CoA + H2O => chenodeoxycholate + coenzyme A(4-) + H+ in the cytoplasm. RE1835 (EC 3.1.2.27), encoded by HGNC:33128 or HGNC:33159 or HGNC:932.
- NAD(1-) + 26-hydroxycholesterol <=> H+ + NADH(2-) + 7alpha-hydroxycholest-4-en-3-one in the endoplasmic reticulum. RE2814, no gene assigned.
- NAD(1-) + 5beta-cholestane-3alpha,7alpha,26-triol <=> H+ + NADH(2-) + 3alpha,7alpha-dihydroxy-5beta-cholestan-26-al in the cytoplasm. alcohol dehydrogenase Bile acid biosynthesis EC:1.1.1.1, encoded by (HGNC:249 and HGNC:250 and HGNC:251) or HGNC:252 or HGNC:253 or HGNC:255 or HGNC:256.
- 5beta-cholestane-3alpha,7alpha,27-triol + NAD(1-) <=> H+ + NADH(2-) + 3alpha,7alpha-dihydroxy-5beta-cholestan-26-al in the cytoplasm. RE1804, no gene assigned.
- 2 H+ + NADH(2-) + 3alpha,7alpha,12alpha-trihydroxy-5beta-cholestan-26-oic acid <=> H2O + NAD(1-) + 3alpha,7alpha,12alpha-trihydroxy-5beta-cholestan-26-al in the cytoplasm. RE3346, encoded by HGNC:405 or HGNC:412.
- H2O + NADP(3-) + 3alpha,7alpha,12alpha-trihydroxy-5beta-cholestan-26-al <=> 2 H+ + NADPH(4-) + 3alpha,7alpha,12alpha-trihydroxy-5beta-cholestan-26-oic acid in the cytoplasm. RE2626, no gene assigned.
- H2O + NADP(3-) + 3alpha,7alpha-dihydroxy-5beta-cholestan-26-al <=> 3alpha,7alpha-dihydroxy-5beta-cholestan-26-oic acid + 2 H+ + NADPH(4-) in the cytoplasm. RE1807, no gene assigned.
- H+ + NADPH(4-) + dioxygen + 5beta-cholestane-3alpha,7alpha-diol => 5beta-cholestane-3alpha,7alpha,27-triol + H2O + NADP(3-) in the cytoplasm. RE1826, no gene assigned.